# Cardiolipin Biosynthesis CL(14:1(11Z)/15:1(11Z)/15:1(11Z)/26:1(9Z)) (PW009810)

Organism: Saccharomyces cerevisiae S288C
Source: YMDB

## Proteins
Probable 1-acyl-sn-glycerol-3-phosphate acyltransferase (SLC1, YDL052C, P33333); Glycerol-3-phosphate O-acyltransferase 1 (GPT1, YBL011W, P32784); Glycerol-3-phosphate O-acyltransferase 2 (GPT2, YKR067W, P36148); Lysophospholipid acyltransferase (ALE1, YOR175C, Q08548); CDP-diacylglycerol--glycerol-3-phosphate 3-phosphatidyltransferase (PGS1, YCL004W, P25578); Phosphatidate cytidylyltransferase (CDS1, YBR029C, P38221); Cardiolipin synthase (CRD1, YDL142C, Q07560); Lipase 5 (TGL5, YOR081C, Q12043); Lipase 4 (TGL4, YKR089C, P36165); Phosphatidylglycerophosphatase GEP4, mitochondrial (GEP4, YHR100C, P38812); Taz1p (N1NWI7); Cld1p (N1P9W4); Mitochondrial distribution and morphology protein 35 (MDM35, YKL053C-A, O60200); Mitochondrial distribution and morphology protein 10 (MDM10, YAL010C, P18409); Maintenance of mitochondrial morphology protein 1 (MMM1, YLL006W, P41800); Mitochondrial distribution and morphology protein 34 (MDM34, YGL219C, P53083); Phosphatidate cytidylyltransferase, mitochondrial (TAM41, YGR046W, P53230); Protein UPS1, mitochondrial (UPS1, YLR193C, Q05776); Lysophosphatidic acid:oleoyl-CoA acyltransferase 1 (LOA1, YPR139C, Q06508); Mitochondrial distribution and morphology protein 12 (MDM12, YOL009C, Q92328)

## Metabolites
Coenzyme A; Glycerol 3-phosphate; Pyrophosphate; LPA(16:0/0:0); Cytidine triphosphate; Palmityl-CoA; Dihydroxyacetone phosphate; Cytidine monophosphate; NADPH; NADP; hexadec-2-enoyl-CoA; palmitoyl-CoA; hydron; water; phosphate; PA(16:0/16:1(9Z)); CL(14:1(11Z)/15:1(11Z)/15:1(11Z)/26:1(9Z)); 1-MLCL(0:0/16:0/16:0/16:0); 2-MLCL(16:0/16:0/16:0/0:0); CDP-DG(14:1(11Z)/15:1(11Z)); CDP-DG(15:1(11Z)/26:1(9Z)); PA(14:1(11Z)/15:1(11Z)); PGP(16:0/16:0); PG(16:0/16:0); Glycerone phosphate

## Reactions of these enzymes among the pathway's metabolites
1. PA(14:1(11Z)/15:1(11Z)) + Hydrogen Ion + Cytidine triphosphate => Pyrophosphate + CDP-DG(14:1(11Z)/15:1(11Z)); enzyme: Phosphatidate cytidylyltransferase (CDS1), Phosphatidate cytidylyltransferase, mitochondrial (TAM41)
2. CDP-DG(14:1(11Z)/15:1(11Z)) + Glycerol 3-phosphate => PGP(16:0/16:0) + Hydrogen Ion + Cytidine monophosphate; enzyme: CDP-diacylglycerol--glycerol-3-phosphate 3-phosphatidyltransferase (PGS1)
3. PGP(16:0/16:0) + water => phosphate + PG(16:0/16:0); enzyme: Phosphatidylglycerophosphatase GEP4, mitochondrial (GEP4)
4. PG(16:0/16:0) + CDP-DG(15:1(11Z)/26:1(9Z)) => Cytidine monophosphate + Hydrogen Ion + CL(14:1(11Z)/15:1(11Z)/15:1(11Z)/26:1(9Z)); enzyme: Cardiolipin synthase (CRD1)
5. CL(14:1(11Z)/15:1(11Z)/15:1(11Z)/26:1(9Z)) => 1-MLCL(0:0/16:0/16:0/16:0); enzyme: Cld1p (N1P9W4)
6. 2-MLCL(16:0/16:0/16:0/0:0) => CL(14:1(11Z)/15:1(11Z)/15:1(11Z)/26:1(9Z)); enzyme: Taz1p (N1NWI7)